Anaplerotic Reactions in an organism or community that the file does not name
Subsystem of 700447 (SBRG/Pseudomonas_putida_GEMs), a genome-scale metabolic model of an organism or community that the file does not name. It holds 7 reactions and 10 genes.
The model file names no subsystems; reactions are grouped by the subsystem or pathway that their identifiers have in BiGG, VMH, KEGG or MetaCyc, so a group may be only a fragment of its pathway.

1. Isocitrate lyase (ICL), EC 4.1.3.1
   Isocitrate -> Glyoxylate + Succinate  (cytosol)
   Genes: PP_4116

2. malate synthase (MALS), EC 4.1.3.2
   Acetyl-CoA + Glyoxylate + H2O -> Coenzyme A + H+ + L-Malate  (cytosol)
   Genes: PP_0356 or 31800_02316

3. malic enzyme NADP (ME2), EC 1.1.1.40
   L-Malate + Nicotinamide adenine dinucleotide phosphate -> CO2 + Nicotinamide adenine dinucleotide phosphate - reduced + Pyruvate  (cytosol)
   Genes: PP_5085

4. inorganic diphosphatase (PPA), EC 3.6.1.1
   H2O + Diphosphate -> H+ + 2 Phosphate  (cytosol)
   Genes: PP_0538 or PP_1620 or PP_5216

5. inorganic triphosphatase (PPA2), EC 3.6.1.1
   H2O + Inorganic triphosphate -> H+ + Phosphate + Diphosphate  (cytosol)
   Genes: PP_5216

6. phosphoenolpyruvate carboxylase (PPC), EC 4.1.1.31
   CO2 + H2O + Phosphoenolpyruvate -> H+ + Oxaloacetate + Phosphate  (cytosol)
   Genes: PP_1505

7. phosphoenolpyruvate carboxykinase (PPCK), EC 4.1.1.49
   ATP + Oxaloacetate -> ADP + CO2 + Phosphoenolpyruvate  (cytosol)
   Genes: PP_0253 or 12633_00274

Genes: PP_4116, PP_0356, 31800_02316, PP_5085, PP_0538, PP_1620, PP_5216, PP_1505, PP_0253, 12633_00274